Methane metabolism in Phocaeicola vulgatus ATCC 8482
Subsystem of KBase model GCF_000012825.1, a genome-scale metabolic model of Phocaeicola vulgatus ATCC 8482. It holds 3 reactions and 6 genes.
The model file names no subsystems; reactions are grouped by the subsystem or pathway that their identifiers have in BiGG, VMH, KEGG or MetaCyc, so a group may be only a fragment of its pathway.

reaction | equation | compartment | EC | gene rule | PMID
ATP:D-fructose-6-phosphate 1-phosphotransferase | ATP + D-fructose-6-phosphate ⇌ ADP + H+ + D-fructose-1,6-bisphosphate | cytosol | 2.7.1.11 | pfkA and pfkA and pfkA and BVU_RS05270 | -
D-Fructose-1,6-bisphosphate 1-phosphohydrolase | H2O + D-fructose-1,6-bisphosphate → Phosphate + D-fructose-6-phosphate | cytosol | 3.1.3.11 | BVU_RS14625 | -
D-fructose-1,6-bisphosphate D-glyceraldehyde-3-phosphate-lyase (glycerone-phosphate-forming) | D-fructose-1,6-bisphosphate ⇌ Glycerone-phosphate + Glyceraldehyde3-phosphate | cytosol | 4.1.2.13 | BVU_RS08495 or (BVU_RS17660 and BVU_RS09595) | -

Genes: pfkA, BVU_RS05270, BVU_RS14625, BVU_RS08495, BVU_RS17660, BVU_RS09595